The Consensus Genome-Scale Metabolic Model of Yeast (hongzhonglu/yeast_GEM_multi_omics_analysis): Endocytosis
Organism: Saccharomyces cerevisiae S288C
24 reactions and 2 genes.

1. PI 4-P 5-kinase (1-16:0, 2-16:1), nucleus (r_2860), EC 2.7.1.68
   ATP + 1-phosphatidyl-1D-myo-inositol 4-phosphate (1-16:0, 2-16:1) → ADP + H+ + 1-phosphatidyl-1D-myo-inositol 4,5-bisphosphate (1-16:0, 2-16:1)  (nucleus)
   Genes: MSS4

2. PI 4-P 5-kinase (1-16:1, 2-16:1), nucleus (r_2861), EC 2.7.1.68
   ATP + 1-phosphatidyl-1D-myo-inositol 4-phosphate (1-16:1, 2-16:1) → ADP + H+ + 1-phosphatidyl-1D-myo-inositol 4,5-bisphosphate (1-16:1, 2-16:1)  (nucleus)
   Genes: MSS4

3. PI 4-P 5-kinase (1-18:0, 2-16:1), nucleus (r_2862), EC 2.7.1.68
   ATP + 1-phosphatidyl-1D-myo-inositol 4-phosphate (1-18:0, 2-16:1) → ADP + H+ + 1-phosphatidyl-1D-myo-inositol 4,5-bisphosphate (1-18:0, 2-16:1)  (nucleus)
   Genes: MSS4

4. PI 4-P 5-kinase (1-18:1, 2-16:1), nucleus (r_2863), EC 2.7.1.68
   ATP + 1-phosphatidyl-1D-myo-inositol 4-phosphate (1-18:1, 2-16:1) → ADP + H+ + 1-phosphatidyl-1D-myo-inositol 4,5-bisphosphate (1-18:1, 2-16:1)  (nucleus)
   Genes: MSS4

5. PI 4-P 5-kinase (1-16:0, 2-18:1), nucleus (r_2864), EC 2.7.1.68
   ATP + 1-phosphatidyl-1D-myo-inositol 4-phosphate (1-16:0, 2-18:1) → ADP + H+ + 1-phosphatidyl-1D-myo-inositol 4,5-bisphosphate (1-16:0, 2-18:1)  (nucleus)
   Genes: MSS4

6. PI 4-P 5-kinase (1-16:1, 2-18:1), nucleus (r_2865), EC 2.7.1.68
   ATP + 1-phosphatidyl-1D-myo-inositol 4-phosphate (1-16:1, 2-18:1) → ADP + H+ + 1-phosphatidyl-1D-myo-inositol 4,5-bisphosphate (1-16:1, 2-18:1)  (nucleus)
   Genes: MSS4

7. PI 4-P 5-kinase (1-18:0, 2-18:1), nucleus (r_2866), EC 2.7.1.68
   ATP + 1-phosphatidyl-1D-myo-inositol 4-phosphate (1-18:0, 2-18:1) → ADP + H+ + 1-phosphatidyl-1D-myo-inositol 4,5-bisphosphate (1-18:0, 2-18:1)  (nucleus)
   Genes: MSS4

8. PI 4-P 5-kinase (1-18:1, 2-18:1), nucleus (r_2867), EC 2.7.1.68
   ATP + 1-phosphatidyl-1D-myo-inositol 4-phosphate (1-18:1, 2-18:1) → ADP + H+ + 1-phosphatidyl-1D-myo-inositol 4,5-bisphosphate (1-18:1, 2-18:1)  (nucleus)
   Genes: MSS4

9. PI 4-P 5-kinase (1-16:0, 2-16:1), cell envelope (r_2868), EC 2.7.1.68
   ATP + 1-phosphatidyl-1D-myo-inositol 4-phosphate (1-16:0, 2-16:1) → H+ + ADP + 1-phosphatidyl-1D-myo-inositol 4,5-bisphosphate (1-16:0, 2-16:1)  (cell envelope)
   Genes: MSS4

10. PI 4-P 5-kinase (1-16:1, 2-16:1), cell envelope (r_2869), EC 2.7.1.68
   ATP + 1-phosphatidyl-1D-myo-inositol 4-phosphate (1-16:1, 2-16:1) → H+ + ADP + 1-phosphatidyl-1D-myo-inositol 4,5-bisphosphate (1-16:1, 2-16:1)  (cell envelope)
   Genes: MSS4

11. PI 4-P 5-kinase (1-18:0, 2-16:1), cell envelope (r_2870), EC 2.7.1.68
   ATP + 1-phosphatidyl-1D-myo-inositol 4-phosphate (1-18:0, 2-16:1) → H+ + ADP + 1-phosphatidyl-1D-myo-inositol 4,5-bisphosphate (1-18:0, 2-16:1)  (cell envelope)
   Genes: MSS4

12. PI 4-P 5-kinase (1-18:1, 2-16:1), cell envelope (r_2871), EC 2.7.1.68
   ATP + 1-phosphatidyl-1D-myo-inositol 4-phosphate (1-18:1, 2-16:1) → H+ + ADP + 1-phosphatidyl-1D-myo-inositol 4,5-bisphosphate (1-18:1, 2-16:1)  (cell envelope)
   Genes: MSS4

13. PI 4-P 5-kinase (1-16:0, 2-18:1), cell envelope (r_2872), EC 2.7.1.68
   ATP + 1-phosphatidyl-1D-myo-inositol 4-phosphate (1-16:0, 2-18:1) → H+ + ADP + 1-phosphatidyl-1D-myo-inositol 4,5-bisphosphate (1-16:0, 2-18:1)  (cell envelope)
   Genes: MSS4

14. PI 4-P 5-kinase (1-16:1, 2-18:1), cell envelope (r_2873), EC 2.7.1.68
   ATP + 1-phosphatidyl-1D-myo-inositol 4-phosphate (1-16:1, 2-18:1) → H+ + ADP + 1-phosphatidyl-1D-myo-inositol 4,5-bisphosphate (1-16:1, 2-18:1)  (cell envelope)
   Genes: MSS4

15. PI 4-P 5-kinase (1-18:0, 2-18:1), cell envelope (r_2874), EC 2.7.1.68
   ATP + 1-phosphatidyl-1D-myo-inositol 4-phosphate (1-18:0, 2-18:1) → H+ + ADP + 1-phosphatidyl-1D-myo-inositol 4,5-bisphosphate (1-18:0, 2-18:1)  (cell envelope)
   Genes: MSS4

16. PI 4-P 5-kinase (1-18:1, 2-18:1), cell envelope (r_2875), EC 2.7.1.68
   ATP + 1-phosphatidyl-1D-myo-inositol 4-phosphate (1-18:1, 2-18:1) → H+ + ADP + 1-phosphatidyl-1D-myo-inositol 4,5-bisphosphate (1-18:1, 2-18:1)  (cell envelope)
   Genes: MSS4

17. PC phospholipase D (1-16:0, 2-16:1), cell envelope (r_3104), EC 3.1.4.4
   phosphatidylcholine (1-16:0, 2-16:1) + H2O → choline + H+ + phosphatidate (1-16:0, 2-16:1)  (cell envelope)
   Genes: SPO14

18. PC phospholipase D (1-16:1, 2-16:1), cell envelope (r_3105), EC 3.1.4.4
   H2O + phosphatidylcholine (1-16:1, 2-16:1) → choline + H+ + phosphatidate (1-16:1, 2-16:1)  (cell envelope)
   Genes: SPO14

19. PC phospholipase D (1-18:0, 2-16:1), cell envelope (r_3106), EC 3.1.4.4
   H2O + phosphatidylcholine (1-18:0, 2-16:1) → choline + H+ + phosphatidate (1-18:0, 2-16:1)  (cell envelope)
   Genes: SPO14

20. PC phospholipase D (1-18:1, 2-16:1), cell envelope (r_3107), EC 3.1.4.4
   H2O + phosphatidylcholine (1-18:1, 2-16:1) → choline + H+ + phosphatidate (1-18:1, 2-16:1)  (cell envelope)
   Genes: SPO14

21. PC phospholipase D (1-16:0, 2-18:1), cell envelope (r_3108), EC 3.1.4.4
   H2O + phosphatidylcholine (1-16:0, 2-18:1) → choline + H+ + phosphatidate (1-16:0, 2-18:1)  (cell envelope)
   Genes: SPO14

22. PC phospholipase D (1-16:1, 2-18:1), cell envelope (r_3109), EC 3.1.4.4
   H2O + phosphatidylcholine (1-16:1, 2-18:1) → choline + H+ + phosphatidate (1-16:1, 2-18:1)  (cell envelope)
   Genes: SPO14

23. PC phospholipase D (1-18:0, 2-18:1), cell envelope (r_3110), EC 3.1.4.4
   H2O + phosphatidylcholine (1-18:0, 2-18:1) → choline + H+ + phosphatidate (1-18:0, 2-18:1)  (cell envelope)
   Genes: SPO14

24. PC phospholipase D (1-18:1, 2-18:1), cell envelope (r_3111), EC 3.1.4.4
   H2O + phosphatidylcholine (1-18:1, 2-18:1) → choline + H+ + phosphatidate (1-18:1, 2-18:1)  (cell envelope)
   Genes: SPO14

Genes: MSS4, SPO14